A KEGG organism pathway
Organism: Vibrio parahaemolyticus RIMD 2210633 (Prokaryotes > Bacteria > other Gammaproteobacteria > Vibrio)
Projected from a reference pathway through KEGG orthologs, so not all of it need apply to this organism.

## Reactions
Selenate => Adenylyl selenate. ATP + Selenate <=> Diphosphate + Adenylyl selenate (R04929, EC 2.7.7.4). Catalysed by sulfate adenylyltransferase subunit 1: VP0293; sulfate adenylyltransferase subunit 2: VP0292.
L-Selenocysteine => L-Selenocystathionine. O-Phosphorylhomoserine + L-Selenocysteine <=> L-Selenocystathionine + Orthophosphate (R04944, EC 2.5.1.48). Catalysed by cystathionine gamma-synthase: VP2765.
L-Selenocystathionine => Selenohomocysteine. L-Selenocystathionine + H2O <=> Selenohomocysteine + Ammonia + Pyruvate (R04941, EC 4.4.1.13). Catalysed by cysteine-S-conjugate beta-lyase: VP1182.
Selenohomocysteine => L-Selenomethionine. Selenohomocysteine + 5-Methyltetrahydropteroyltri-L-glutamate <=> L-Selenomethionine + Tetrahydropteroyltri-L-glutamate (R09365, EC 2.1.1.13, 2.1.1.14). Catalysed by 5-methyltetrahydrofolate--homocysteine methyltransferase: VP2717; 5-methyltetrahydropteroyltriglutamate--homocysteine methyltransferase: VP1974, VP1991.
L-Selenomethionine => Selenomethionyl-tRNA(Met). ATP + L-Selenomethionine + tRNA(Met) <=> AMP + Diphosphate + Selenomethionyl-tRNA(Met) (R04773, EC 6.1.1.10). Catalysed by methionyl-tRNA synthetase: VP2069.
L-Selenocysteine => L-Selenocystathionine. O-Succinyl-L-homoserine + L-Selenocysteine <=> L-Selenocystathionine + Succinate (R04946, EC 2.5.1.48). Catalysed by cystathionine gamma-synthase: VP2765.
Selenite => Hydrogen selenide. Hydrogen selenide + 3 NADP+ + 3 H2O <=> Selenite + 3 NADPH + 5 H+ (R03596, EC 1.8.1.9). Catalysed by thioredoxin reductase (NADPH): VP1251.
Methylselenic acid => Methaneselenol. 2 NADPH + 2 H+ + Methylselenic acid <=> 2 NADP+ + 2 H2O + Methaneselenol (R09372, EC 1.8.1.9). Catalysed by thioredoxin reductase (NADPH): VP1251.

The pathway described above: Selenocompound metabolism - Vibrio parahaemolyticus RIMD 2210633
KEGG pathway vpa00450
Class: Metabolism > Metabolism of other amino acids
